# Cardiolipin Biosynthesis CL(i-12:0/i-12:0/i-17:0/24:0) (SMP0554601)

Organism: Bos taurus
Category: Metabolite Pathway / Metabolic
Propagated by homology from SMP0376481

## Summary
Cardiolipin (CL) is an important component of the inner mitochondrial membrane where it constitutes about 20% of the total lipid composition. It is essential for the optimal function of numerous enzymes that are involved in mitochondrial energy metabolism (Wikipedia). Cardiolipin biosynthesis occurs mainly in the mitochondria, but there also exists an alternative synthesis route for CDP-diacylglycerol that takes place in the endoplasmic reticulum. This second route may supplement this pathway. All membrane-localized enzymes are coloured dark green in the image. First, dihydroxyacetone phosphate (or glycerone phosphate) from glycolysis is used by the cytosolic enzyme glycerol-3-phosphate dehydrogenase [NAD(+)] to synthesize sn-glycerol 3-phosphate. Second, the mitochondrial outer membrane enzyme glycerol-3-phosphate acyltransferase esterifies an acyl-group to the sn-1 position of sn-glycerol 3-phosphate to form 1-acyl-sn-glycerol 3-phosphate (lysophosphatidic acid or LPA). Third, the enzyme 1-acyl-sn-glycerol-3-phosphate acyltransferase converts LPA into phosphatidic acid (PA or 1,2-diacyl-sn-glycerol 3-phosphate) by esterifying an acyl-group to the sn-2 position of the glycerol backbone. PA is then transferred to the inner mitochondrial membrane to continue cardiolipin synthesis. Fourth, magnesium-dependent phosphatidate cytidylyltransferase catalyzes the conversion of PA into CDP-diacylglycerol. Fifth, CDP-diacylglycerol--glycerol-3-phosphate 3-phosphatidyltransferase synthesizes phosphatidylglycerophosphate (PGP). Sixth, phosphatidylglycerophosphatase and protein-tyrosine phosphatase dephosphorylates PGP to form phosphatidylglycerol (PG). Last, cardiolipin synthase catalyzes the synthesis of cardiolipin by transferring a phosphatidyl group from a second CDP-diacylglycerol to PG. It requires a divalent metal cation cofactor.

## Proteins
Glycerol-3-phosphate dehydrogenase [NAD(+)], cytoplasmic (GPD1, Q5EA88); Glycerol-3-phosphate dehydrogenase [NAD(+)], cytoplasmic (GPD1, Q2HJE6); Phosphatidate cytidylyltransferase 2 (CDS2, A0JNC1); CDP-diacylglycerol--glycerol-3-phosphate 3-phosphatidyltransferase, mitochondrial (PGS1, Q2KJ28); Glycerol-3-phosphate acyltransferase; 1-Acyl-sn-glycerol-3-phosphate acyltransferase epsilon; Phosphatidylglycerophosphatase and protein-tyrosine phosphatase 1; Cardiolipin synthase

## Genes in the diagram
GPAM, AGPAT4, PTPMT1, CRLS1

## Metabolites
CDP-DG(i-12:0/i-12:0); Coenzyme A; Cytidine monophosphate; Cytidine triphosphate; Dihydroxyacetone phosphate; Glycerol 3-phosphate; Hydrogen Ion; Isododecanoyl-CoA; LysoPA(i-12:0/0:0); NAD; NADH; PA(i-12:0/i-12:0); PG(16:0/16:0); PGP(i-12:0/i-12:0); Phosphate; Pyrophosphate; Water

## Reactions among these elements
1. Dihydroxyacetone phosphate + NADH => Glycerol 3-phosphate + NAD; enzyme: Glycerol-3-phosphate dehydrogenase [NAD(+)], cytoplasmic (GPD1)
2. Isododecanoyl-CoA + Glycerol 3-phosphate => Coenzyme A + LysoPA(i-12:0/0:0); enzyme: Glycerol-3-phosphate acyltransferase
3. LysoPA(i-12:0/0:0) + Isododecanoyl-CoA => PA(i-12:0/i-12:0) + Coenzyme A; enzyme: 1-Acyl-sn-glycerol-3-phosphate acyltransferase epsilon
4. Cytidine triphosphate + PA(i-12:0/i-12:0) => Pyrophosphate + CDP-DG(i-12:0/i-12:0); enzyme: Phosphatidate cytidylyltransferase 2
5. CDP-DG(i-12:0/i-12:0) + Glycerol 3-phosphate => PGP(i-12:0/i-12:0) + Cytidine monophosphate; enzyme: CDP-diacylglycerol--glycerol-3-phosphate 3-phosphatidyltransferase, mitochondrial

## References
PMID 16305752, PMID 16276094, PMID 19393038